Pathway: Metabolic pathways - Brachybacterium sp. GU-2 (part 4 of 5)
KEGG pathway brac01100
Organism: Brachybacterium sp. GU-2 (Prokaryotes > Bacteria > Actinomycetota > Brachybacterium)
The steps and any description are KEGG's general ones. This genome's genes are matched to them by orthology.

## Further reactions
3-Oxopropanoate <=> Acetyl-CoA. 3-Oxopropanoate + CoA + NAD+ <=> Acetyl-CoA + CO2 + NADH + H+ (R00705, EC 1.2.1.18, 1.2.1.27). Catalysed by malonate-semialdehyde dehydrogenase (acetylating) / methylmalonate-semialdehyde dehydrogenase: RBL05_15120.
3-Oxopropanoate <=> Acetyl-CoA. 3-Oxopropanoate + CoA + NADP+ <=> Acetyl-CoA + CO2 + NADPH + H+ (R00706, EC 1.2.1.18). Catalysed by malonate-semialdehyde dehydrogenase (acetylating) / methylmalonate-semialdehyde dehydrogenase: RBL05_15120.
Pantothenate <=> D-4'-Phosphopantothenate. ATP + Pantothenate <=> ADP + D-4'-Phosphopantothenate (R03018, EC 2.7.1.33). Catalysed by type I pantothenate kinase: coaA (RBL05_10330).
Ascorbate <=> L-Ascorbate 6-phosphate. Protein N(pi)-phospho-L-histidine + Ascorbate <=> Protein histidine + L-Ascorbate 6-phosphate (R07671, EC 2.7.1.194). Catalysed by ascorbate PTS system EIIC component: RBL05_13255.
L-Ribulose 5-phosphate <=> D-Xylulose 5-phosphate (R05850, EC 5.1.3.4). Catalysed by L-ribulose-5-phosphate 4-epimerase: RBL05_13515.
D-Galacturonate <=> D-Tagaturonate (R01983, EC 5.3.1.12). Catalysed by glucuronate isomerase: uxaC.
GTP <=> (8S)-3',8-Cyclo-7,8-dihydroguanosine 5'-triphosphate. GTP + S-Adenosyl-L-methionine + Reduced acceptor <=> (8S)-3',8-Cyclo-7,8-dihydroguanosine 5'-triphosphate + 5'-Deoxyadenosine + L-Methionine + Acceptor (R09394, EC 4.1.99.22). Catalysed by GTP 3',8-cyclase: moaA (RBL05_01730).
Decaprenol phosphate + UDP-N-acetyl-D-glucosamine <=> GlcNAc-pyrophosphoryldecaprenol. UDP-N-acetyl-D-glucosamine + Decaprenol phosphate <=> UMP + GlcNAc-pyrophosphoryldecaprenol (R12075, EC 2.7.8.35). Catalysed by UDP-GlcNAc:undecaprenyl-phosphate/decaprenyl-phosphate GlcNAc-1-phosphate transferase: RBL05_08310.
alpha-D-Galactose <=> alpha-D-Galactose 1-phosphate. ATP + alpha-D-Galactose <=> ADP + alpha-D-Galactose 1-phosphate (R01092, EC 2.7.1.6). Catalysed by galactokinase: galK (RBL05_10735), RBL05_12995.
Prephenate <=> Phenylpyruvate. Prephenate <=> Phenylpyruvate + H2O + CO2 (R01373, EC 4.2.1.51). Catalysed by prephenate dehydratase: pheA (RBL05_00970).
Phenylpyruvate <=> L-Phenylalanine. L-Phenylalanine + 2-Oxoglutarate <=> Phenylpyruvate + L-Glutamate (R00694, EC 2.6.1.1, 2.6.1.9). Catalysed by aspartate aminotransferase: RBL05_10725; histidinol-phosphate aminotransferase: RBL05_09710, RBL05_11930.
Prephenate <=> 3-(4-Hydroxyphenyl)pyruvate. Prephenate + NAD+ <=> 3-(4-Hydroxyphenyl)pyruvate + CO2 + NADH + H+ (R01728, EC 1.3.1.12). Catalysed by prephenate dehydrogenase: RBL05_05915.
Succinate semialdehyde <=> Succinate. Succinate semialdehyde + NAD+ + H2O <=> Succinate + NADH + H+ (R00713, EC 1.2.1.16). Catalysed by succinate-semialdehyde dehydrogenase / glutarate-semialdehyde dehydrogenase: RBL05_14650.
Succinate semialdehyde <=> Succinate. Succinate semialdehyde + NADP+ + H2O <=> Succinate + NADPH + H+ (R00714, EC 1.2.1.16, 1.2.1.79). Catalysed by succinate-semialdehyde dehydrogenase / glutarate-semialdehyde dehydrogenase: RBL05_14650.
Phosphatidate <=> CDP-diacylglycerol. CTP + Phosphatidate <=> Diphosphate + CDP-diacylglycerol (R01799, EC 2.7.7.41). Catalysed by phosphatidate cytidylyltransferase: RBL05_02570.
L-Arogenate <=> L-Phenylalanine. L-Arogenate <=> L-Phenylalanine + H2O + CO2 (R00691, EC 4.2.1.51). Catalysed by prephenate dehydratase: pheA.
UDP-glucose <=> UDP-6-sulfoquinovose. UDP-glucose + Sulfite <=> UDP-6-sulfoquinovose + H2O (R05775, EC 3.13.1.1). Catalysed by UDP-sulfoquinovose synthase: RBL05_12500.
Nitrite <=> Ammonia. Ammonia + 3 NAD+ + 2 H2O <=> Nitrite + 3 NADH + 3 H+ (R00787, EC 1.7.1.15). Catalysed by nitrite reductase (NADH) large subunit: nirB (RBL05_08005), nirB (RBL05_15320); nitrite reductase (NADH) small subunit: RBL05_08010, nirD (RBL05_15325).
Hexadecanoic acid <=> Palmitoyl-CoA. ATP + Hexadecanoic acid + CoA <=> AMP + Palmitoyl-CoA + Diphosphate (R01280, EC 6.2.1.3). Catalysed by long-chain-fatty-acid---CoA ligase: RBL05_01455, RBL05_05340.
Ubiquinone + NADH + H+ => Ubiquinol + NAD+. Ubiquinone + NADH + H+ + 4 H+ <=> Ubiquinol + NAD+ + 4 H+ (R11945, EC 7.1.1.2). Catalysed by NADH-quinone oxidoreductase subunit H: RBL05_06080; NADH-quinone oxidoreductase subunit J: RBL05_06075; NADH-quinone oxidoreductase subunit M: RBL05_06060; NADH-quinone oxidoreductase subunit N: RBL05_06055; NAD(P)H-quinone oxidoreductase subunit 4L: RBL05_06070.
D-Ribose 5-phosphate <=> 5-Phospho-alpha-D-ribose 1-diphosphate. ATP + D-Ribose 5-phosphate <=> AMP + 5-Phospho-alpha-D-ribose 1-diphosphate (R01049, EC 2.7.6.1). Catalysed by ribose-phosphate pyrophosphokinase: RBL05_17010.
D-Ribose 5-phosphate + D-Glyceraldehyde 3-phosphate + L-Glutamine <=> Pyridoxal phosphate. D-Ribose 5-phosphate + D-Glyceraldehyde 3-phosphate + L-Glutamine <=> Pyridoxal phosphate + L-Glutamate + 3 H2O + Orthophosphate (R10089, EC 4.3.3.6). Catalysed by pyridoxal 5'-phosphate synthase pdxS subunit: pdxS (RBL05_14985).
2-Oxoadipate <=> Glutaryl-CoA. 2-Oxoadipate + CoA + NAD+ <=> Glutaryl-CoA + CO2 + NADH + H+ (R01933, EC 1.2.1.-). Catalysed by dihydrolipoyl dehydrogenase: lpdA.
Malonyl-[acyl-carrier protein] + Hexadecanoyl-[acp] <=> 3-Oxostearoyl-[acp]. Hexadecanoyl-[acp] + Malonyl-[acyl-carrier protein] <=> 3-Oxostearoyl-[acp] + Acyl-carrier protein + CO2 (R07762, EC 2.3.1.179). Catalysed by 3-oxoacyl-[acyl-carrier-protein] synthase II: RBL05_06910.
3-Oxostearoyl-[acp] <=> (3R)-3-Hydroxyoctadecanoyl-[acyl-carrier protein]. 3-Oxostearoyl-[acp] + NADPH + H+ <=> (3R)-3-Hydroxyoctadecanoyl-[acyl-carrier protein] + NADP+ (R07763, EC 1.1.1.100). Catalysed by 3-oxoacyl-[acyl-carrier protein] reductase: RBL05_06430, RBL05_10450, RBL05_14185, RBL05_15570.
Octanoic acid <=> [Lipoyl-carrier protein E2]-N6-octanoyl-L-lysine. ATP + Octanoic acid + Lipoyl-carrier protein E2 <=> [Lipoyl-carrier protein E2]-N6-octanoyl-L-lysine + AMP + Diphosphate (R12429, EC 6.3.1.20). Catalysed by lipoate---protein ligase: RBL05_02310.
Retinol <=> Retinal. Retinol + NAD+ <=> Retinal + NADH + H+ (R02124, EC 1.1.1.1). Catalysed by alcohol dehydrogenase, propanol-preferring: adhP (RBL05_00900).
Acetoacetyl-CoA <=> (S)-3-Hydroxybutanoyl-CoA. (S)-3-Hydroxybutanoyl-CoA + NADP+ <=> Acetoacetyl-CoA + NADPH + H+ (R01976, EC 1.1.1.157). Catalysed by 3-hydroxybutyryl-CoA dehydrogenase: RBL05_15065.
Propanoyl-CoA <=> Propanoyl phosphate. Propanoyl-CoA + Orthophosphate <=> Propanoyl phosphate + CoA (R00921, EC 2.3.1.8). Catalysed by phosphate acetyltransferase: pta.
Propanoyl-CoA <=> Enzyme N6-(S-propyldihydrolipoyl)lysine. Propanoyl-CoA + Enzyme N6-(dihydrolipoyl)lysine <=> CoA + Enzyme N6-(S-propyldihydrolipoyl)lysine (R10998, EC 2.3.1.168). Catalysed by 2-oxoisovalerate dehydrogenase E2 component (dihydrolipoyl transacylase): RBL05_11895.
2,5-Dichloro-4-oxohex-2-enedioate <=> 2,5-Dichloro-carboxymethylenebut-2-en-4-olide. 2,5-Dichloro-carboxymethylenebut-2-en-4-olide + H2O <=> 2,5-Dichloro-4-oxohex-2-enedioate (R06835, EC 3.1.1.45). Catalysed by carboxymethylenebutenolidase: RBL05_11015.
Fumarate <=> L-Aspartate. L-Aspartate <=> Fumarate + Ammonia (R00490, EC 4.3.1.1). Catalysed by aspartate ammonia-lyase: aspA (RBL05_10755).
L-Glutamate <=> L-Glutamine. L-Glutamine + H2O <=> L-Glutamate + Ammonia (R00256, EC 3.5.1.2, 6.3.5.5). Catalysed by glutaminase: glsA (RBL05_00930); carbamoyl-phosphate synthase large subunit: carB; carbamoyl-phosphate synthase small subunit: carA; phosphoribosylformylglycinamidine synthase subunit PurQ / glutaminase: purQ.
L-Glutamate <=> D-Glutamate (R00260, EC 5.1.1.3). Catalysed by glutamate racemase: murI (RBL05_08770).
2-Oxoglutarate <=> L-Glutamate. 2 L-Glutamate + NADP+ <=> L-Glutamine + 2-Oxoglutarate + NADPH + H+ (R00114, EC 1.4.1.13). Catalysed by glutamate synthase (NADPH) large chain: gltB; glutamate synthase (NADPH) small chain: RBL05_05710.
(4R)-4-Hydroxy-2-oxoglutarate <=> L-erythro-4-Hydroxyglutamate. L-erythro-4-Hydroxyglutamate + 2-Oxoglutarate <=> (4R)-4-Hydroxy-2-oxoglutarate + L-Glutamate (R05052, EC 2.6.1.1). Catalysed by aspartate aminotransferase: RBL05_10725.
Glyoxylate <=> Glycolate. Glycolate + Acceptor <=> Glyoxylate + Reduced acceptor (R00476, EC 1.1.99.14). Catalysed by glycolate dehydrogenase FAD-linked subunit: RBL05_01435.
Pyridoxine <=> Pyridoxine phosphate. ATP + Pyridoxine <=> ADP + Pyridoxine phosphate (R01909, EC 2.7.1.35). Catalysed by pyridoxine kinase: RBL05_13780.
Glycine <=> L-2-Amino-3-oxobutanoic acid. Acetyl-CoA + Glycine <=> CoA + L-2-Amino-3-oxobutanoic acid (R00371, EC 2.3.1.29). Catalysed by glycine C-acetyltransferase: RBL05_16140.
L-Threonine <=> L-2-Amino-3-oxobutanoic acid. L-Threonine + NAD+ <=> L-2-Amino-3-oxobutanoic acid + NADH + H+ (R01465, EC 1.1.1.103). Catalysed by threonine 3-dehydrogenase: tdh (RBL05_16135).
Pyruvate <=> (S)-Lactate. (S)-Lactate + 2 Ferricytochrome c <=> Pyruvate + 2 Ferrocytochrome c + 2 H+ (R00196, EC 1.1.2.3). Catalysed by L-lactate dehydrogenase (cytochrome): RBL05_03495.
Acetate <=> Acetyl adenylate. ATP + Acetate <=> Diphosphate + Acetyl adenylate (R00316, EC 6.2.1.1). Catalysed by acetyl-CoA synthetase: acs.
Acetyl adenylate <=> Acetyl-CoA. Acetyl adenylate + CoA <=> AMP + Acetyl-CoA (R00236, EC 6.2.1.1). Catalysed by acetyl-CoA synthetase: acs.
Acetaldehyde <=> Acetate. Acetaldehyde + NADP+ + H2O <=> Acetate + NADPH + H+ (R00711, EC 1.2.1.-). Catalysed by aldehyde dehydrogenase: adh (RBL05_00905).
Pyruvate <=> Acetyl-CoA. Pyruvate + CoA + NAD+ <=> Acetyl-CoA + CO2 + NADH + H+ (R00209, EC 1.2.1.104). Catalysed by pyruvate dehydrogenase E1 component: aceE (RBL05_06890); dihydrolipoyl dehydrogenase: lpdA; pyruvate dehydrogenase E2 component (dihydrolipoyllysine-residue acetyltransferase): sucB (RBL05_06715).
Pyruvate <=> Acetyl-CoA. Acetyl-CoA + Formate <=> CoA + Pyruvate (R00212, EC 2.3.1.54). Catalysed by formate C-acetyltransferase: RBL05_03085.
Pyruvate <=> (R)-Lactate. (R)-Lactate + NAD+ <=> Pyruvate + NADH + H+ (R00704, EC 1.1.1.28). Catalysed by D-lactate dehydrogenase (quinone): dld (RBL05_00245).
Pyruvate <=> L-Cysteine. L-Cysteine + H2O <=> Hydrogen sulfide + Pyruvate + Ammonia (R00782, EC 4.4.1.13). Catalysed by cysteine-S-conjugate beta-lyase: RBL05_01560.
L-Cystine <=> Thiocysteine. L-Cystine + H2O <=> Pyruvate + Ammonia + Thiocysteine (R02408, EC 4.4.1.13). Catalysed by cysteine-S-conjugate beta-lyase: RBL05_01560.
L-Cysteate <=> 3-Sulfopyruvate. L-Cysteate + 2-Oxoglutarate <=> 3-Sulfopyruvate + L-Glutamate (R02433, EC 2.6.1.1). Catalysed by aspartate aminotransferase: RBL05_10725.
D-Alanine <=> D-Alanyl-D-alanine. ATP + 2 D-Alanine <=> ADP + Orthophosphate + D-Alanyl-D-alanine (R01150, EC 6.3.2.4). Catalysed by D-alanine-D-alanine ligase: RBL05_07825.
Pyruvate <=> Mercaptopyruvate. Mercaptopyruvate + Thioredoxin <=> Hydrogen sulfide + Pyruvate + Thioredoxin disulfide (R03105, EC 2.8.1.2). Catalysed by thiosulfate/3-mercaptopyruvate sulfurtransferase: RBL05_16470.
Pyruvate <=> Acetate. Pyruvate + Ubiquinone + H2O <=> Acetate + Ubiquinol + CO2 (R03145, EC 1.2.5.1). Catalysed by pyruvate dehydrogenase (quinone): RBL05_15865.
3-Sulfinylpyruvate <=> 3-Sulfino-L-alanine. 3-Sulfino-L-alanine + 2-Oxoglutarate <=> 3-Sulfinylpyruvate + L-Glutamate (R02619, EC 2.6.1.1). Catalysed by aspartate aminotransferase: RBL05_10725.
Pyruvate <=> (R)-Lactate. (R)-Lactate + Quinone <=> Pyruvate + Hydroquinone (R11591, EC 1.1.5.12). Catalysed by D-lactate dehydrogenase (quinone): dld.
Mercaptopyruvate <=> L-Cysteine. L-Cysteine + 2-Oxoglutarate <=> Mercaptopyruvate + Glutamate (R00896, EC 2.6.1.1). Catalysed by aspartate aminotransferase: RBL05_10725.
Phosphoenolpyruvate <=> Pyruvate. Nucleoside triphosphate + Pyruvate <=> NDP + Phosphoenolpyruvate (R02320, EC 2.7.1.40). Catalysed by pyruvate kinase: pyk.
2-Oxoglutarate <=> Succinyl-CoA. 2-Oxoglutarate + CoA + NAD+ <=> Succinyl-CoA + CO2 + NADH + H+ (R08549, EC 1.2.1.105). Catalysed by dihydrolipoyl dehydrogenase: lpdA; multifunctional 2-oxoglutarate metabolism enzyme: RBL05_08400.
D-Glutamate <=> D-Glutamine. D-Glutamine + H2O <=> D-Glutamate + Ammonia (R01579, EC 3.5.1.2). Catalysed by glutaminase: glsA; phosphoribosylformylglycinamidine synthase subunit PurQ / glutaminase: purQ.
2-Hydroxy-6-oxoocta-2,4,7-trienoate <=> 3-Vinylcatechol. 3-Vinylcatechol + Oxygen <=> 2-Hydroxy-6-oxoocta-2,4,7-trienoate (R05404, EC 1.13.11.2). Catalysed by catechol 2,3-dioxygenase: RBL05_15620.
(S)-3-Hydroxyisobutyrate <=> (S)-Methylmalonate semialdehyde. (S)-3-Hydroxyisobutyrate + NAD+ <=> (S)-Methylmalonate semialdehyde + NADH + H+ (R05066, EC 1.1.1.31). Catalysed by 3-hydroxyisobutyrate dehydrogenase: RBL05_15080.
(S)-Methylmalonate semialdehyde <=> Propanoyl-CoA. (S)-Methylmalonate semialdehyde + CoA + NAD+ <=> Propanoyl-CoA + CO2 + NADH + H+ (R00935, EC 1.2.1.27). Catalysed by malonate-semialdehyde dehydrogenase (acetylating) / methylmalonate-semialdehyde dehydrogenase: RBL05_15120.
2-Methylpropanoyl-CoA <=> [Dihydrolipoyllysine-residue (2-methylpropanoyl)transferase] S-(2-methylpropanoyl)dihydrolipoyllysine. 2-Methylpropanoyl-CoA + Enzyme N6-(dihydrolipoyl)lysine <=> CoA + [Dihydrolipoyllysine-residue (2-methylpropanoyl)transferase] S-(2-methylpropanoyl)dihydrolipoyllysine (R02662, EC 2.3.1.168). Catalysed by 2-oxoisovalerate dehydrogenase E2 component (dihydrolipoyl transacylase): RBL05_11895.
Mandelonitrile <=> Prunasin. Prunasin + H2O <=> Mandelonitrile + D-Glucose (R02558, EC 3.2.1.21). Catalysed by beta-glucosidase: RBL05_09720.
Prunasin <=> Amygdalin. Prunasin + D-Glucose <=> Amygdalin + H2O (R02985, EC 3.2.1.21). Catalysed by beta-glucosidase: RBL05_09720.
Quercetin <=> Isoquercitrin. Isoquercitrin + H2O <=> Quercetin + beta-D-Glucose (R13065, EC 3.2.1.21). Catalysed by beta-glucosidase: RBL05_09720.
Itaconate <=> Itaconyl-CoA. ATP + Itaconate + CoA <=> ADP + Orthophosphate + Itaconyl-CoA (R02404, EC 6.2.1.5). Catalysed by succinyl-CoA synthetase alpha subunit: sucD; succinyl-CoA synthetase beta subunit: sucC.
2-Deoxy-5-keto-D-gluconic acid 6-phosphate <=> 2-Deoxy-5-keto-D-gluconic acid. 2-Deoxy-5-keto-D-gluconic acid + ATP <=> 2-Deoxy-5-keto-D-gluconic acid 6-phosphate + ADP (R05661, EC 2.7.1.92). Catalysed by 5-dehydro-2-deoxygluconokinase: iolC (RBL05_15140).
D-Fructose 6-phosphate <=> D-Fructose 1,6-bisphosphate. Diphosphate + D-Fructose 6-phosphate <=> Orthophosphate + D-Fructose 1,6-bisphosphate (R00764, EC 2.7.1.90). Catalysed by diphosphate-dependent phosphofructokinase: RBL05_08440; ATP-dependent phosphofructokinase / diphosphate-dependent phosphofructokinase: RBL05_02995.
GTP <=> Guanosine 3'-diphosphate 5'-triphosphate. ATP + GTP <=> AMP + Guanosine 3'-diphosphate 5'-triphosphate (R00429, EC 2.7.6.5). Catalysed by GTP diphosphokinase / guanosine-3',5'-bis(diphosphate) 3'-diphosphatase: RBL05_05105; GTP pyrophosphokinase: RBL05_08580.
Guanosine 3'-diphosphate 5'-triphosphate <=> Guanosine 3',5'-bis(diphosphate). Guanosine 3'-diphosphate 5'-triphosphate + H2O <=> Guanosine 3',5'-bis(diphosphate) + Orthophosphate (R03409, EC 3.6.1.11, 3.6.1.40). Catalysed by exopolyphosphatase / guanosine-5'-triphosphate,3'-diphosphate pyrophosphatase: RBL05_04855.
Guanosine 3',5'-bis(diphosphate) <=> GDP. Guanosine 3',5'-bis(diphosphate) + H2O <=> GDP + Diphosphate (R00336, EC 3.1.7.2). Catalysed by GTP diphosphokinase / guanosine-3',5'-bis(diphosphate) 3'-diphosphatase: RBL05_05105.
GDP <=> GTP. GTP + Pyruvate <=> GDP + Phosphoenolpyruvate (R00430, EC 2.7.1.40). Catalysed by pyruvate kinase: pyk.
Guanosine <=> Guanine. Guanosine + H2O <=> Guanine + D-Ribose (R01677, EC 3.2.2.1). Catalysed by purine nucleosidase: RBL05_10435.
Guanine <=> GMP. GMP + Diphosphate <=> Guanine + 5-Phospho-alpha-D-ribose 1-diphosphate (R01229, EC 2.4.2.8). Catalysed by hypoxanthine phosphoribosyltransferase: hpt (RBL05_03990).
Xanthosine <=> Xanthine. Xanthosine + H2O <=> Xanthine + D-Ribose (R02143, EC 3.2.2.1). Catalysed by purine nucleosidase: RBL05_10435.
Xanthine <=> Xanthosine 5'-phosphate. Xanthosine 5'-phosphate + Diphosphate <=> Xanthine + 5-Phospho-alpha-D-ribose 1-diphosphate (R02142, EC 2.4.2.8). Catalysed by hypoxanthine phosphoribosyltransferase: hpt.
Xanthosine 5'-phosphate <=> Xanthosine. Xanthosine 5'-phosphate + H2O <=> Xanthosine + Orthophosphate (R02719, EC 3.1.3.5). Catalysed by 5'-nucleotidase: RBL05_05755.
Xanthosine <=> Xanthine. Xanthosine + Orthophosphate <=> Xanthine + alpha-D-Ribose 1-phosphate (R02297, EC 2.4.2.1). Catalysed by purine-nucleoside phosphorylase: RBL05_09310.
dGTP <=> dGMP. dGTP + H2O <=> dGMP + Diphosphate (R01855, EC 3.6.1.-). Catalysed by XTP/dITP diphosphohydrolase: rdgB (RBL05_08755).
dGTP <=> Deoxyguanosine. dGTP + H2O <=> Deoxyguanosine + Triphosphate (R01856, EC 3.1.5.1). Catalysed by dGTPase: RBL05_07115.
Deoxyguanosine <=> dGMP. dGMP + H2O <=> Deoxyguanosine + Orthophosphate (R01968, EC 3.1.3.5). Catalysed by 5'-nucleotidase: RBL05_05755.
Deoxyguanosine <=> Guanine. Deoxyguanosine + Orthophosphate <=> Guanine + 2-Deoxy-D-ribose 1-phosphate (R01969, EC 2.4.2.1). Catalysed by purine-nucleoside phosphorylase: RBL05_09310.
Dihydrofolate <=> Folate. Dihydrofolate + NAD+ <=> Folate + NADH + H+ (R02235, EC 1.5.1.3). Catalysed by dihydrofolate reductase: RBL05_13460.
Folate <=> Tetrahydrofolate. Tetrahydrofolate + 2 NAD+ <=> Folate + 2 NADH + 2 H+ (R00937, EC 1.5.1.3). Catalysed by dihydrofolate reductase: RBL05_13460.
Tetrahydrofolate <=> 10-Formyltetrahydrofolate. L-Methionyl-tRNA + 10-Formyltetrahydrofolate <=> Tetrahydrofolate + N-Formylmethionyl-tRNA (R03940, EC 2.1.2.9). Catalysed by methionyl-tRNA formyltransferase: fmt (RBL05_06540).
Tetrahydrofolate <=> 5,10-Methenyltetrahydrofolate. 5'-Phosphoribosylglycinamide + 5,10-Methenyltetrahydrofolate + H2O <=> 5'-Phosphoribosyl-N-formylglycinamide + Tetrahydrofolate (R04326, EC 2.1.2.2). Catalysed by phosphoribosylglycinamide formyltransferase 1: purN.
Folate <=> Tetrahydrofolate. Tetrahydrofolate + 2 NADP+ <=> Folate + 2 NADPH + 2 H+ (R00940, EC 1.5.1.3). Catalysed by dihydrofolate reductase: RBL05_13460.
Dihydrofolate <=> Folate. Dihydrofolate + NADP+ <=> Folate + NADPH + H+ (R02236, EC 1.5.1.3). Catalysed by dihydrofolate reductase: RBL05_13460.
L-Methionine <=> Methanethiol. O-Acetyl-L-homoserine + Methanethiol <=> L-Methionine + Acetate (R00651, EC 2.5.1.49). Catalysed by O-acetylhomoserine (thiol)-lyase: RBL05_07420, RBL05_11850.
Thiosulfate <=> Sulfite. Thiosulfate + Cyanide ion <=> Sulfite + Thiocyanate (R01931, EC 2.8.1.1). Catalysed by thiosulfate/3-mercaptopyruvate sulfurtransferase: RBL05_16470.
Adenylyl sulfate <=> P1,P4-Bis(5'-adenosyl)tetraphosphate. Adenylyl sulfate + ATP <=> Sulfate + P1,P4-Bis(5'-adenosyl)tetraphosphate (R01618, EC 2.7.7.53). Catalysed by ATP adenylyltransferase: RBL05_05060.
Adenosine <=> Adenine. Adenosine + H2O <=> Adenine + D-Ribose (R01245, EC 3.2.2.1). Catalysed by purine nucleosidase: RBL05_10435.
Adenosine <=> Adenine. Adenosine + Orthophosphate <=> Adenine + alpha-D-Ribose 1-phosphate (R01561, EC 2.4.2.1). Catalysed by purine-nucleoside phosphorylase: RBL05_09310.
P1,P4-Bis(5'-adenosyl)tetraphosphate <=> ADP. ADP + ATP <=> Orthophosphate + P1,P4-Bis(5'-adenosyl)tetraphosphate (R00126, EC 2.7.7.53). Catalysed by ATP adenylyltransferase: RBL05_05060.
dATP <=> dADP. dATP + Pyruvate <=> dADP + Phosphoenolpyruvate (R01138, EC 2.7.1.40). Catalysed by pyruvate kinase: pyk.
dADP <=> dAMP. ATP + dAMP <=> ADP + dADP (R01547, EC 2.7.4.3). Catalysed by adenylate kinase: RBL05_10515.
dAMP <=> Deoxyadenosine. dAMP + H2O <=> Deoxyadenosine + Orthophosphate (R02088, EC 3.1.3.5). Catalysed by 5'-nucleotidase: RBL05_05755.
Deoxyadenosine <=> Deoxyinosine. Deoxyadenosine + H2O <=> Deoxyinosine + Ammonia (R02556, EC 3.5.4.4). Catalysed by adenosine deaminase: RBL05_10730.
Deoxyadenosine <=> Adenine. Deoxyadenosine + Orthophosphate <=> Adenine + 2-Deoxy-D-ribose 1-phosphate (R02557, EC 2.4.2.1). Catalysed by purine-nucleoside phosphorylase: RBL05_09310.
Inosine <=> Hypoxanthine. Inosine + H2O <=> Hypoxanthine + D-Ribose (R01770, EC 3.2.2.1). Catalysed by purine nucleosidase: RBL05_10435.
Hypoxanthine <=> Adenine. Adenine + H2O <=> Hypoxanthine + Ammonia (R01244, EC 3.5.4.2). Catalysed by adenine deaminase: add (RBL05_00250).
Hypoxanthine <=> Deoxyinosine. Deoxyinosine + Orthophosphate <=> Hypoxanthine + 2-Deoxy-D-ribose 1-phosphate (R02748, EC 2.4.2.1). Catalysed by purine-nucleoside phosphorylase: RBL05_09310.
IMP <=> Hypoxanthine. IMP + Diphosphate <=> Hypoxanthine + 5-Phospho-alpha-D-ribose 1-diphosphate (R01132, EC 2.4.2.8). Catalysed by hypoxanthine phosphoribosyltransferase: hpt.
IMP <=> GMP. IMP + Ammonia + NADP+ <=> GMP + NADPH + H+ (R01134, EC 1.7.1.7). Catalysed by GMP reductase: RBL05_02050.
3-Methyl-2-oxobutanoic acid <=> L-Valine. L-Valine + Pyruvate <=> 3-Methyl-2-oxobutanoic acid + L-Alanine (R01215, EC 2.6.1.66). Catalysed by alanine-synthesizing transaminase: RBL05_01235.
3-Methyl-2-oxobutanoic acid <=> [Dihydrolipoyllysine-residue (2-methylpropanoyl)transferase] S-(2-methylpropanoyl)dihydrolipoyllysine. 3-Methyl-2-oxobutanoic acid + Enzyme N6-(lipoyl)lysine <=> [Dihydrolipoyllysine-residue (2-methylpropanoyl)transferase] S-(2-methylpropanoyl)dihydrolipoyllysine + CO2 (R01701, EC 1.2.4.4). Catalysed by 2-oxoisovalerate dehydrogenase E1 component subunit alpha: RBL05_11905; 2-oxoisovalerate dehydrogenase E1 component subunit beta: RBL05_11900.
2-Oxobutanoate <=> Propanoyl-CoA. 2-Oxobutanoate + CoA <=> Propanoyl-CoA + Formate (R06987, EC 2.3.1.54). Catalysed by formate C-acetyltransferase: RBL05_03085.
2-Oxobutanoate <=> 2-(alpha-Hydroxypropyl)thiamine diphosphate. 2-Oxobutanoate + Thiamin diphosphate <=> 2-(alpha-Hydroxypropyl)thiamine diphosphate + CO2 (R10996, EC 1.2.4.4). Catalysed by 2-oxoisovalerate dehydrogenase E1 component subunit alpha: RBL05_11905; 2-oxoisovalerate dehydrogenase E1 component subunit beta: RBL05_11900.
2-(alpha-Hydroxypropyl)thiamine diphosphate <=> Enzyme N6-(S-propyldihydrolipoyl)lysine. 2-(alpha-Hydroxypropyl)thiamine diphosphate + Enzyme N6-(lipoyl)lysine <=> Enzyme N6-(S-propyldihydrolipoyl)lysine + Thiamin diphosphate (R10997, EC 1.2.4.4). Catalysed by 2-oxoisovalerate dehydrogenase E1 component subunit alpha: RBL05_11905; 2-oxoisovalerate dehydrogenase E1 component subunit beta: RBL05_11900.
(S)-3-Methyl-2-oxopentanoic acid <=> [Dihydrolipoyllysine-residue (2-methylpropanoyl)transferase] S-(2-methylbutanoyl)dihydrolipoyllysine. (S)-3-Methyl-2-oxopentanoic acid + Enzyme N6-(lipoyl)lysine <=> [Dihydrolipoyllysine-residue (2-methylpropanoyl)transferase] S-(2-methylbutanoyl)dihydrolipoyllysine + CO2 (R04225, EC 1.2.4.4). Catalysed by 2-oxoisovalerate dehydrogenase E1 component subunit alpha: RBL05_11905; 2-oxoisovalerate dehydrogenase E1 component subunit beta: RBL05_11900.
(S)-2-Methylbutanoyl-CoA <=> [Dihydrolipoyllysine-residue (2-methylpropanoyl)transferase] S-(2-methylbutanoyl)dihydrolipoyllysine. (S)-2-Methylbutanoyl-CoA + Enzyme N6-(dihydrolipoyl)lysine <=> CoA + [Dihydrolipoyllysine-residue (2-methylpropanoyl)transferase] S-(2-methylbutanoyl)dihydrolipoyllysine (R03174, EC 2.3.1.168). Catalysed by 2-oxoisovalerate dehydrogenase E2 component (dihydrolipoyl transacylase): RBL05_11895.
alpha-D-Glucose <=> D-Fructose (R00878, EC 5.3.1.5). Catalysed by xylose isomerase: xylA (RBL05_15545).
D-Fructose 1-phosphate <=> Glycerone phosphate. D-Fructose 1-phosphate <=> Glycerone phosphate + D-Glyceraldehyde (R02568, EC 4.1.2.13). Catalysed by fructose-bisphosphate aldolase, class II: fbaA.
D-Fructose <=> D-Fructose 1-phosphate. Protein N(pi)-phospho-L-histidine + D-Fructose <=> Protein histidine + D-Fructose 1-phosphate (R03232, EC 2.7.1.202). Catalysed by fructose PTS system EIIBC or EIIC component: RBL05_09850.
beta-D-Glucose <=> beta-D-Glucose 6-phosphate. ATP + beta-D-Glucose <=> ADP + beta-D-Glucose 6-phosphate (R01600, EC 2.7.1.2). Catalysed by glucokinase: RBL05_05345.
beta-D-Glucose <=> beta-D-Glucose 6-phosphate. Polyphosphate + beta-D-Glucose <=> Polyphosphate + beta-D-Glucose 6-phosphate (R02187, EC 2.7.1.63). Catalysed by polyphosphate glucokinase: RBL05_06820.
CMP <=> Cytidine. CMP + H2O <=> Cytidine + Orthophosphate (R00511, EC 3.1.3.5). Catalysed by 5'-nucleotidase: RBL05_05755.
Uracil <=> Cytosine. Cytosine + H2O <=> Uracil + Ammonia (R00974, EC 3.5.4.1). Catalysed by cytosine/creatinine deaminase: RBL05_15300.
dCTP <=> dUTP. dCTP + H2O <=> dUTP + Ammonia (R02325, EC 3.5.4.13). Catalysed by dCTP deaminase: dcd (RBL05_11815).
L-Serine <=> Dehydroalanine. L-Serine <=> Dehydroalanine + H2O (R00590, EC 4.3.1.17). Catalysed by L-serine dehydratase: RBL05_03880.
L-Serine <=> 5,10-Methylenetetrahydromethanopterin. L-Serine + 5,6,7,8-Tetrahydromethanopterin <=> 5,10-Methylenetetrahydromethanopterin + Glycine + H2O (R09099, EC 2.1.2.1). Catalysed by glycine hydroxymethyltransferase: glyA.
D-Glycerate <=> 2-Hydroxy-3-oxopropanoate. D-Glycerate + NAD+ <=> 2-Hydroxy-3-oxopropanoate + NADH + H+ (R01745, EC 1.1.1.60). Catalysed by 2-hydroxy-3-oxopropionate reductase: RBL05_13885, RBL05_15440.
D-Glycerate <=> 2-Hydroxy-3-oxopropanoate. D-Glycerate + NADP+ <=> 2-Hydroxy-3-oxopropanoate + NADPH + H+ (R01747, EC 1.1.1.60). Catalysed by 2-hydroxy-3-oxopropionate reductase: RBL05_13885, RBL05_15440.
Chitobiose <=> N-Acetyl-D-glucosamine. Chitobiose + H2O <=> 2 N-Acetyl-D-glucosamine (R00022, EC 3.2.1.52). Catalysed by beta-N-acetylhexosaminidase: RBL05_00550; hexosaminidase: RBL05_12220.
Uroporphyrinogen I <=> Coproporphyrinogen I. Uroporphyrinogen I <=> Coproporphyrinogen I + 4 CO2 (R04972, EC 4.1.1.37). Catalysed by uroporphyrinogen decarboxylase: hemE.
Heme <=> Heme O. Heme + H2O + trans,trans-Farnesyl diphosphate <=> Heme O + Diphosphate (R07411, EC 2.5.1.141). Catalysed by heme o synthase: RBL05_05895.
alpha-D-Ribose 1-phosphate <=> D-Ribose 5-phosphate (R01057, EC 5.4.2.2). Catalysed by phosphoglucomutase: pgm.
UMP <=> Uridine. UMP + H2O <=> Uridine + Orthophosphate (R00963, EC 3.1.3.5). Catalysed by 5'-nucleotidase: RBL05_05755.
UMP <=> Uracil. UMP + Diphosphate <=> Uracil + 5-Phospho-alpha-D-ribose 1-diphosphate (R00966, EC 2.4.2.9). Catalysed by uracil phosphoribosyltransferase: upp (RBL05_16340); pyrimidine operon attenuation protein / uracil phosphoribosyltransferase: pyrR (RBL05_05600).
Thiamin diphosphate <=> Thiamin monophosphate. Thiamin diphosphate + H2O <=> Thiamin monophosphate + Orthophosphate (R00615, EC 3.6.1.-). Catalysed by ribosome biogenesis GTPase / thiamine phosphate phosphatase: rsgA.
Thiamin diphosphate <=> Thiamin triphosphate. Thiamin diphosphate + ADP <=> Thiamin triphosphate + AMP (R11319, EC 2.7.4.3). Catalysed by adenylate kinase: RBL05_10515.
myo-Inositol <=> 2,4,6/3,5-Pentahydroxycyclohexanone. myo-Inositol + NAD+ <=> 2,4,6/3,5-Pentahydroxycyclohexanone + NADH + H+ (R01183, EC 1.1.1.18). Catalysed by myo-inositol 2-dehydrogenase / D-chiro-inositol 1-dehydrogenase: RBL05_15155.
2,4,6/3,5-Pentahydroxycyclohexanone <=> 3D-3,5/4-Trihydroxycyclohexane-1,2-dione. 2,4,6/3,5-Pentahydroxycyclohexanone <=> 3D-3,5/4-Trihydroxycyclohexane-1,2-dione + H2O (R02782, EC 4.2.1.44). Catalysed by inosose dehydratase: RBL05_15115.
3D-3,5/4-Trihydroxycyclohexane-1,2-dione <=> 5-Deoxy-D-glucuronate. 3D-3,5/4-Trihydroxycyclohexane-1,2-dione + H2O <=> 5-Deoxy-D-glucuronate (R08603, EC 3.7.1.22). Catalysed by 3D-(3,5/4)-trihydroxycyclohexane-1,2-dione acylhydrolase (decyclizing): iolD (RBL05_15125).
5-Deoxy-D-glucuronate <=> 2-Deoxy-5-keto-D-gluconic acid (R08503, EC 5.3.1.30). Catalysed by 5-deoxy-glucuronate isomerase: iolB (RBL05_15150).
Menaquinone <=> Menaquinol. Menaquinone + H+ + NADH <=> Menaquinol + NAD+ (R02964, EC 1.6.5.2). Catalysed by NAD(P)H dehydrogenase (quinone): RBL05_13730.
2-Polyprenyl-6-methoxy-1,4-benzoquinone <=> 2-Polyprenyl-3-methyl-6-methoxy-1,4-benzoquinone. 2-Polyprenyl-6-methoxy-1,4-benzoquinone + S-Adenosyl-L-methionine <=> 2-Polyprenyl-3-methyl-6-methoxy-1,4-benzoquinone + S-Adenosyl-L-homocysteine (R08774). Catalysed by demethylmenaquinone methyltransferase / 2-methoxy-6-polyprenyl-1,4-benzoquinol methylase: RBL05_04885.
Links Ubiquinol and Ubiquinone. 2 Ubiquinol + Oxygen + 4 H+ <=> 2 Ubiquinone + 2 H2O + 4 H+ (R11325, EC 7.1.1.7). Catalysed by cytochrome bd ubiquinol oxidase subunit I: RBL05_07720; cytochrome bd ubiquinol oxidase subunit II: cydB (RBL05_07725).
